One subsystem of OptFlux repository model iPC815, a genome-scale metabolic model of an organism that the file does not name: 17 reactions and 16 genes.

reaction | equation | compartment | EC | gene rule | PMID
3-deoxy-D-arabino-heptulosonate 7-phosphate synthetase | Phosphoenolpyruvate + D-Erythrose 4-phosphate + H2O → 2-Dehydro-3-deoxy-D-arabino-heptonate 7-phosphate + Phosphate | cytosol | 2.5.1.54 | YPO3286 | -
3-dehydroquinate synthase | 2-Dehydro-3-deoxy-D-arabino-heptonate 7-phosphate → 3-Dehydroquinate + Phosphate | cytosol | 4.2.3.4 | YPO0152 | -
phenylalanine transaminase | 2-Oxoglutarate + L-Phenylalanine ⇌ L-Glutamate + Phenylpyruvate | cytosol | 2.6.1.1, 2.6.1.5, 2.6.1.57 | (YPO1410 or YPO0322) or YPO3899 | -
tyrosine transaminase | 2-Oxoglutarate + L-Tyrosine ⇌ L-Glutamate + 3-(4-Hydroxyphenyl)pyruvate | cytosol | 2.6.1.1, 2.6.1.5, 2.6.1.57 | YPO0322 or YPO1410 | -
shikimate dehydrogenase | H+ + 3-Dehydroshikimate + NADPH ⇌ NADP+ + Shikimate | cytosol | 1.1.1.25, 1.1.1.282 | YPO0246 or YPO1610 | -
shikimate kinase | ATP + Shikimate → ADP + Shikimate 5-phosphate + H+ | cytosol | 2.7.1.71 | YPO3215 | -
3-phosphoshikimate 1-carboxyvinyltransferase | Shikimate 5-phosphate + Phosphoenolpyruvate ⇌ Phosphate + 5-O-(1-Carboxyvinyl)-3-phosphoshikimate | cytosol | 2.5.1.19 | YPO1390 | -
chorismate synthase | 5-O-(1-Carboxyvinyl)-3-phosphoshikimate → Phosphate + chorismate | cytosol | 4.2.3.5 | YPO2751 | -
chorismate mutase | chorismate → Prephenate | cytosol | 5.4.99.5 | YPO3285 | -
prephenate dehydrogenase | NAD+ + Prephenate → CO2 + NADH + 3-(4-Hydroxyphenyl)pyruvate | cytosol | 1.3.1.12 | YPO3285 | -
anthranilate synthase | L-Glutamine + chorismate → H+ + Anthranilate + L-Glutamate + pyruvate | cytosol | 4.1.3.27 | YPO2206 and YPO2208 | -
anthranilate phosphoribosyltransferase | Anthranilate + 5-Phospho-alpha-D-ribose 1-diphosphate → Diphosphate + N-(5-Phospho-D-ribosyl)anthranilate | cytosol | 2.4.2.18 | YPO2206 | -
phosphoribosylanthranilate isomerase (irreversible) | N-(5-Phospho-D-ribosyl)anthranilate → 1-(2-Carboxyphenylamino)-1-deoxy-D-ribulose 5-phosphate | cytosol | 5.3.1.24 | YPO2205 | -
indole-3-glycerol-phosphate synthase | H+ + 1-(2-Carboxyphenylamino)-1-deoxy-D-ribulose 5-phosphate → CO2 + C-(3-Indolyl)-glycerol 3-phosphate + H2O | cytosol | 4.1.1.48 | YPO2205 | -
tryptophan synthase (indoleglycerol phosphate) | C-(3-Indolyl)-glycerol 3-phosphate → Indole + glyceraldehyde 3-phosphate | cytosol | 4.1.2.8, 4.2.1.20 | YPO2203 and YPO2204 | -
tryptophan synthase (indole) | Indole + L-Serine → L-Tryptophan + H2O | cytosol | 4.2.1.122, 4.2.1.20 | YPO2203 and YPO2204 | -
tryptophan synthase (indoleglycerol phosphate) | C-(3-Indolyl)-glycerol 3-phosphate + L-Serine → glyceraldehyde 3-phosphate + L-Tryptophan + H2O | cytosol | 4.2.1.20 | YPO2203 and YPO2204 | -

Genes: YPO3285, YPO2205, YPO3286, YPO0152, YPO3215, YPO2203, YPO2204, YPO1390, YPO1410, YPO0322, YPO3899, YPO0246, YPO1610, YPO2751, YPO2206, YPO2208

Subsystem: Tyrosine